C_comes (behzadk/ParaGEM): Fatty Acid Degradation
Organism: an organism or community that the file does not name
3 reactions and 1 gene.
The model file names no subsystems; reactions are grouped by the subsystem or pathway that their identifiers have in BiGG, VMH, KEGG or MetaCyc, so a group may be only a fragment of its pathway.

- Crotonoyl-CoA + H+ + Nicotinamide adenine dinucleotide - reduced -> Butanoyl-CoA + Nicotinamide adenine dinucleotide in the cytosol. Acyl-CoA dehydrogenase (butanoyl-CoA) (EC 1.3.99.2), encoded by EEG90236_1.
- H+ + Trans-Hex-2-enoyl-CoA + Nicotinamide adenine dinucleotide - reduced -> Hexanoyl-CoA (n-C6:0CoA) + Nicotinamide adenine dinucleotide in the cytosol. Acyl-CoA dehydrogenase (hexanoyl-CoA) (EC 1.3.1.44), encoded by EEG90236_1.
- ATP + Coenzyme A + Octadecanoate (n-C18:0) -> AMP + Diphosphate + Stearyl CoA n C180CoA in the cytosol. Fatty acid  CoA ligase  octadecanoate (EC 6.2.1.3), no gene assigned.